KBase model GCF_000213805.1: Arginine and proline metabolism
Organism: Pseudomonas fulva 12-X
31 reactions and 34 genes.
The model file names no subsystems; reactions are grouped by the subsystem or pathway that their identifiers have in BiGG, VMH, KEGG or MetaCyc, so a group may be only a fragment of its pathway.

1. trans-4-Hydroxy-L-proline 2-epimerase, EC 5.1.1.8
   trans-4-Hydroxy-L-proline ⇌ cis-4-Hydroxy-D-proline  (cytosol)
   Genes: PSEFU_RS22115

2. cis-4-Hydroxy-D-proline:oxygen oxidoreductase (deaminating), EC 1.4.3.3
   O2 + cis-4-Hydroxy-D-proline → H2O2 + H+ + 1-Pyrroline-4-hydroxy-2-carboxylate  (cytosol)
   Genes: PSEFU_RS22120

3. 1-Pyrroline-4-hydroxy-2-carboxylate aminohydrolase (decyclizing), EC 3.5.4.22
   NH3 + 2,5-Dioxopentanoate → H2O + H+ + 1-Pyrroline-4-hydroxy-2-carboxylate  (cytosol)
   Genes: PSEFU_RS22140

4. D-Proline:oxygen oxidoreductase (deaminating), EC 1.4.3.3
   O2 + D-Proline → H2O2 + H+ + 1-Pyrroline-2-carboxylate  (cytosol)
   Genes: PSEFU_RS22120

5. N2-Acetyl-L-ornithine:2-oxoglutarate aminotransferase, EC 2.6.1.11
   2-Oxoglutarate + N-Acetylornithine ⇌ L-Glutamate + 2-Acetamido-5-oxopentanoate  (cytosol)
   Genes: PSEFU_RS06220

6. N2-succinyl-L-ornithine:2-oxoglutarate 5-aminotransferase, EC 2.6.1.13, 2.6.1.81
   2-Oxoglutarate + N2-Succinyl-L-ornithine ⇌ L-Glutamate + N-Succinyl-L-glutamate 5-semialdehyde  (cytosol)
   Genes: PSEFU_RS15690

7. ATP:L-glutamate 5-phosphotransferase, EC 2.7.2.11
   ATP + L-Glutamate ⇌ ADP + L-Glutamyl 5-phosphate  (cytosol)
   Genes: PSEFU_RS03690

8. L-glutamate-5-semialdehyde:NADP+ 5-oxidoreductase (phosphorylating), EC 1.2.1.41
   NADPH + H+ + L-Glutamyl 5-phosphate → NADP + Phosphate + L-Glutamate5-semialdehyde  (cytosol)
   Genes: PSEFU_RS18170

9. L-glutamate 5-semialdehyde dehydratase (spontaneous)
   L-Glutamate5-semialdehyde → H2O + H+ + 1-Pyrroline-5-carboxylate  (cytosol)

10. Proline dehydrogenase, EC 1.5.99.8
   FAD + L-Proline ⇌ FADH2 + 1-Pyrroline-5-carboxylate  (cytosol)
   Genes: PSEFU_RS07820

11. L-Proline:NADP+ 5-oxidoreductase, EC 1.5.1.2
   NADP + L-Proline ⇌ NADPH + 2 H+ + 1-Pyrroline-5-carboxylate  (cytosol)
   Genes: PSEFU_RS01535

12. L-Proline:NAD+ 5-oxidoreductase, EC 1.5.1.2
   NAD + L-Proline ⇌ NADH + 2 H+ + 1-Pyrroline-5-carboxylate  (cytosol)
   Genes: PSEFU_RS01535

13. L-Glutamate 5-semialdehyde:NAD+ oxidoreductase, EC 1.2.1.88, 1.5.1.12
   H2O + NAD + L-Glutamate5-semialdehyde → NADH + L-Glutamate + 2 H+  (cytosol)
   Genes: PSEFU_RS07820

14. Acetyl-CoA:L-glutamate N-acetyltransferase, EC 2.3.1.1
   Acetyl-CoA + L-Glutamate → CoA + H+ + N-Acetyl-L-glutamate  (cytosol)
   Genes: PSEFU_RS02555 and PSEFU_RS17790

15. N2-Acetyl-L-ornithine:L-glutamate N-acetyltransferase, EC 2.3.1.35
   L-Glutamate + N-Acetylornithine ⇌ Ornithine + N-Acetyl-L-glutamate  (cytosol)
   Genes: PSEFU_RS17790

16. L-ornithine ammonia-lyase (cyclizing; L-proline-forming), EC 4.3.1.12
   Ornithine → NH3 + L-Proline  (cytosol)
   Genes: PSEFU_RS00145

17. N2-Acetyl-L-ornithine amidohydrolase, EC 3.5.1.14, 3.5.1.16
   H2O + N-Acetylornithine ⇌ Acetate + Ornithine  (cytosol)
   Genes: PSEFU_RS02550

18. Carbamoyl-phosphate:L-ornithine carbamoyltransferase, EC 2.1.3.3
   Ornithine + Carbamoylphosphate → Phosphate + H+ + Citrulline  (cytosol)
   Genes: PSEFU_RS08095 and PSEFU_RS16105

19. L-ornithine carboxy-lyase (putrescine-forming), EC 4.1.1.17
   Ornithine + H+ → CO2 + Putrescine  (cytosol)

20. ATP:N-acetyl-L-glutamate 5-phosphotransferase, EC 2.7.2.8
   ATP + N-Acetyl-L-glutamate ⇌ ADP + n-acetylglutamyl-phosphate  (cytosol)
   Genes: PSEFU_RS21565

21. N-acetyl-L-glutamate-5-semialdehyde:NADP+ 5-oxidoreductase (phosphrylating), EC 1.2.1.38
   NADPH + H+ + n-acetylglutamyl-phosphate → NADP + Phosphate + 2-Acetamido-5-oxopentanoate  (cytosol)
   Genes: PSEFU_RS06740

22. N-succinyl-L-glutamate amidohydrolase, EC 3.5.1.96
   H2O + N-Succinyl-L-glutamate ⇌ L-Glutamate + Succinate  (cytosol)
   Genes: PSEFU_RS15660

23. N-succinyl-L-glutamate 5-semialdehyde:NAD+ oxidoreductase, EC 1.2.1.-, 1.2.1.71
   H2O + NAD + N-Succinyl-L-glutamate 5-semialdehyde → NADH + 2 H+ + N-Succinyl-L-glutamate  (cytosol)
   Genes: PSEFU_RS15675

24. L-arginine carboxy-lyase (agmatine-forming), EC 4.1.1.19
   L-Arginine + H+ → CO2 + Agmatine  (cytosol)
   Genes: PSEFU_RS20040

25. Agmatine iminohydrolase, EC 3.5.3.12
   H2O + Agmatine → NH3 + N-Carbamoylputrescine  (cytosol)
   Genes: PSEFU_RS01810

26. succinyl-CoA:L-arginine N2-succinyltransferase, EC 2.3.1.109
   L-Arginine + Succinyl-CoA → CoA + H+ + N2-Succinyl-L-arginine  (cytosol)
   Genes: PSEFU_RS15680

27. N2-succinyl-L-arginine iminohydrolase (decarboxylating), EC 2.6.1.69, 3.5.3.23
   2 H2O + 2 H+ + N2-Succinyl-L-arginine → CO2 + 2 NH3 + N2-Succinyl-L-ornithine  (cytosol)
   Genes: PSEFU_RS15670

28. trans-4-Hydroxy-L-proline:(acceptor) oxidoreductase, EC 1.5.-.-
   FAD + trans-4-Hydroxy-L-proline ⇌ FADH2 + 3-Hydroxy-L-1-pyrroline-5-carboxylate  (cytosol)
   Genes: PSEFU_RS07820

29. 4-Aminobutyraldehyde:NAD+ oxidoreductase, EC 1.2.1.3
   H2O + NADP + 4-Aminobutanal → NADPH + 2 H+ + GABA  (cytosol)
   Genes: PSEFU_RS05565 and PSEFU_RS10490 and PSEFU_RS00490 and PSEFU_RS11655 and PSEFU_RS05440 and PSEFU_RS10240 and PSEFU_RS03530 and PSEFU_RS07075 and PSEFU_RS11645

30. 4-aminobutanal:NAD+ 1-oxidoreductase, EC 1.2.1.-, 1.2.1.19, 1.2.1.3
   H2O + NAD + 4-Aminobutanal → NADH + 2 H+ + GABA  (cytosol)
   Genes: PSEFU_RS05565 and PSEFU_RS10490 and PSEFU_RS00490 and PSEFU_RS11655 and PSEFU_RS05440 and PSEFU_RS10240 and PSEFU_RS07075 and PSEFU_RS03530 and PSEFU_RS11645

31. Urea-1-carboxylate amidohydrolase, EC 3.5.1.54
   H2O + 3 H+ + Allophanate → 2 CO2 + 2 NH3  (cytosol)
   Genes: PSEFU_RS20380 or PSEFU_RS02900